Pathway: Glycerolipid metabolism - Bacillus anthracis HYU01
KEGG pathway banh00561
Organism: Bacillus anthracis HYU01 (Prokaryotes > Bacteria > Bacilli > Bacillus)
Genes are placed on KEGG's reference pathway by orthology. The organism may not use every step.
Class: Metabolism > Lipid metabolism

Acylglycerol degradation (module M00098, partly present)
1. Triacylglycerol => 1,2-Diacyl-sn-glycerol. Triacylglycerol + H2O <=> 1,2-Diacyl-sn-glycerol + Fatty acid (R02250, EC 3.1.1.3). Catalysed by triacylglycerol lipase: HYU01_24915, HYU01_12935.
2. 1,2-Diacyl-sn-glycerol => 1-Acylglycerol. 1,2-Diacyl-sn-glycerol + H2O <=> 1-Acylglycerol + Fatty acid (R02687, EC 3.1.1.3). Catalysed by triacylglycerol lipase: HYU01_24915, HYU01_12935.
3. 1-Acylglycerol => Glycerol. Reaction R01351. No gene is listed for this step.

Further reactions
1-Acyl-sn-glycerol 3-phosphate => Phosphatidate. Phosphatidate + CoA <=> 1-Acyl-sn-glycerol 3-phosphate + Acyl-CoA (R02241, EC 2.3.1.51). Catalysed by 1-acyl-sn-glycerol-3-phosphate acyltransferase: HYU01_11175, HYU01_01160.
Glycerol => sn-Glycerol 3-phosphate. ATP + Glycerol <=> ADP + sn-Glycerol 3-phosphate (R00847, EC 2.7.1.30). Catalysed by glycerol kinase: glpK (HYU01_05425).
Acyl phosphate + sn-Glycerol 3-phosphate => 1-Acyl-sn-glycerol 3-phosphate. Acyl phosphate + sn-Glycerol 3-phosphate <=> 1-Acyl-sn-glycerol 3-phosphate + Orthophosphate (R12241, EC 2.3.1.275). Catalysed by acyl phosphate:glycerol-3-phosphate acyltransferase: HYU01_17905, HYU01_16550.
1,2-Diacyl-sn-glycerol => Phosphatidate. ATP + 1,2-Diacyl-sn-glycerol <=> ADP + Phosphatidate (R02240, EC 2.7.1.107). Catalysed by diacylglycerol kinase (ATP): HYU01_01745.
1,2-Diacyl-sn-glycerol => 3-D-Glucosyl-1,2-diacylglycerol. UDP-glucose + 1,2-Diacyl-sn-glycerol <=> UDP + 3-D-Glucosyl-1,2-diacylglycerol (R02689, EC 2.4.1.315). Catalysed by processive 1,2-diacylglycerol beta-glucosyltransferase: HYU01_02720.
3-D-Glucosyl-1,2-diacylglycerol => Diglucosyldiacylglycerol. 3-D-Glucosyl-1,2-diacylglycerol + UDP-glucose <=> Diglucosyldiacylglycerol + UDP (R04377, EC 2.4.1.315). Catalysed by processive 1,2-diacylglycerol beta-glucosyltransferase: HYU01_02720.
Diglucosyldiacylglycerol => Glycerophosphoglycoglycerolipid. Phosphatidylglycerol + Diglucosyldiacylglycerol <=> 1,2-Diacyl-sn-glycerol + Glycerophosphoglycoglycerolipid (R05081, EC 2.7.8.20). Catalysed by lipoteichoic acid synthase: HYU01_14590, HYU01_07285, HYU01_26705.
alpha-Kojibiosyldiacylglycerol => Glycerophosphoglycoglycerolipid. Phosphatidylglycerol + alpha-Kojibiosyldiacylglycerol <=> 1,2-Diacyl-sn-glycerol + Glycerophosphoglycoglycerolipid (R10849, EC 2.7.8.20). Catalysed by lipoteichoic acid synthase: HYU01_14590, HYU01_07285, HYU01_26705.
D-Glyceraldehyde <=> D-Glycerate. D-Glyceraldehyde + NAD+ + H2O <=> D-Glycerate + NADH + H+ (R01752, EC 1.2.1.3). Catalysed by aldehyde dehydrogenase (NAD+): HYU01_14035, HYU01_06610, HYU01_17660.
D-Glycerate => 2-Phospho-D-glycerate. D-Glycerate + ATP <=> 2-Phospho-D-glycerate + ADP (R08572, EC 2.7.1.165). Catalysed by glycerate 2-kinase: HYU01_11020, HYU01_00880.
Acyl-[acyl-carrier protein] => Acyl phosphate. Acyl-[acyl-carrier protein] + Orthophosphate <=> Acyl phosphate + Acyl-carrier protein (R12240, EC 2.3.1.274). Catalysed by phosphate acyltransferase: HYU01_19505.

Compounds on the reference map, across all species
UDP-glucose; Acyl-CoA; sn-Glycerol 3-phosphate; D-Glucose 1-phosphate; Glycerone phosphate; Glycerol; Fatty acid; Acyl-[acyl-carrier protein]; Glycerone; 3-Phospho-D-glycerate; D-Glycerate; Phosphatidate; Triacylglycerol; D-Glyceraldehyde; 2-Phospho-D-glycerate; 1,2-Diacyl-sn-glycerol; 1-Acyl-sn-glycerol 3-phosphate; 3-Hydroxypropanal; 1-Acylglycerol; Acyl phosphate; Propane-1,3-diol; 1,2-Diacyl-3-beta-D-galactosyl-sn-glycerol; 3-D-Glucosyl-1,2-diacylglycerol; 2-Acyl-3-O-(beta-D-galactosyl)-sn-glycerol; 1,2-Diacyl-3-[3-(alpha-D-N-acetylneuraminyl)-beta-D-galactosyl]-sn-glycerol; 3-beta-D-Galactosyl-sn-glycerol; Digalactosyl-diacylglycerol; Acyl1-monogalactosyl-diacylglycerol; Diglucosyldiacylglycerol; Glycerophosphoglycoglycerolipid; Lipoteichoic acid; 1,2-Diacyl-3-alpha-D-glucosyl-sn-glycerol; alpha-Kojibiosyldiacylglycerol; UDP-6-sulfoquinovose; Sulfoquinovosyldiacylglycerol; Glycerophosphoglycoglycerolipid; Lipoteichoic acid; 1,2-Diacyl-3-O-[beta-D-galactosyl-(1->6)-beta-D-galactosyl]-sn-glycerol

Related pathways
Glycolysis / Gluconeogenesis; Fatty acid degradation; Glycerophospholipid metabolism
